Cardiolipin Biosynthesis CL(13:0/i-17:0/i-17:0/19:0) (SMP0625633)

Organism: Rattus norvegicus
Category: Metabolite Pathway / Metabolic
Propagated by homology from SMP0198340

Description:
Cardiolipin (CL) is an important component of the inner mitochondrial membrane where it constitutes about 20% of the total lipid composition. It is essential for the optimal function of numerous enzymes that are involved in mitochondrial energy metabolism (Wikipedia). Cardiolipin biosynthesis occurs mainly in the mitochondria, but there also exists an alternative synthesis route for CDP-diacylglycerol that takes place in the endoplasmic reticulum. This second route may supplement this pathway. All membrane-localized enzymes are coloured dark green in the image. First, dihydroxyacetone phosphate (or glycerone phosphate) from glycolysis is used by the cytosolic enzyme glycerol-3-phosphate dehydrogenase [NAD(+)] to synthesize sn-glycerol 3-phosphate. Second, the mitochondrial outer membrane enzyme glycerol-3-phosphate acyltransferase esterifies an acyl-group to the sn-1 position of sn-glycerol 3-phosphate to form 1-acyl-sn-glycerol 3-phosphate (lysophosphatidic acid or LPA). Third, the enzyme 1-acyl-sn-glycerol-3-phosphate acyltransferase converts LPA into phosphatidic acid (PA or 1,2-diacyl-sn-glycerol 3-phosphate) by esterifying an acyl-group to the sn-2 position of the glycerol backbone. PA is then transferred to the inner mitochondrial membrane to continue cardiolipin synthesis. Fourth, magnesium-dependent phosphatidate cytidylyltransferase catalyzes the conversion of PA into CDP-diacylglycerol. Fifth, CDP-diacylglycerol--glycerol-3-phosphate 3-phosphatidyltransferase synthesizes phosphatidylglycerophosphate (PGP). Sixth, phosphatidylglycerophosphatase and protein-tyrosine phosphatase dephosphorylates PGP to form phosphatidylglycerol (PG). Last, cardiolipin synthase catalyzes the synthesis of cardiolipin by transferring a phosphatidyl group from a second CDP-diacylglycerol to PG. It requires a divalent metal cation cofactor.

References:
PMID 15057822, PMID 22673903, PMID 15489334, PMID 15632090